molybdenum cofactor biosynthesis in Citrobacter youngae
Subsystem of Citrobacter_youngae_Metacyc (JunGeng/Microbiota-D3), a genome-scale metabolic model of Citrobacter youngae. It holds 8 reactions and 9 genes.

- A(H2) + GTP + S-Adenosyl-L-methionine → an oxidized electron carrier + 5'-deoxyadenosine + (8S)-3',8-cyclo-7,8-dihydroguanosine 5'-triphosphate + L-methionine + H+ in the system. GTP 3',8'-cyclase (EC 4.1.99.22), encoded by WP_124021262.1.
- (8S)-3',8-cyclo-7,8-dihydroguanosine 5'-triphosphate → diphosphate + cyclic pyranopterin phosphate in the system. cyclic pyranopterin monophosphate synthase (EC 4.6.1.17), encoded by moaC.
- cyclic pyranopterin phosphate + 2 Thiocarboxylated-MPT-synthases + H2O → molybdopterin + 2 C-terminal Gly-Gly residue + 4 H+ in the system. molybdopterin synthase (EC 2.8.1.12), encoded by WP_101741863.1 or WP_101741864.1.
- ATP + molybdopterin + H+ → molybdopterin adenine dinucleotide + diphosphate in the system. molybdopterin adenylyltransferase (EC 2.7.7.75), encoded by WP_003018973.1.
- molybdate + molybdopterin adenine dinucleotide + H+ → AMP + MoO2-molybdopterin cofactor + H2O in the system. molybdopterin molybdotransferase (EC 2.10.1.1), encoded by WP_061067596.1.
- ATP + C-terminal Gly-Gly residue + H+ → Carboxyadenylated-MPT-synthases + diphosphate in the system. molybdopterin-synthase adenylyltransferase (EC 2.7.7.80), encoded by WP_101741846.1.
- Carboxyadenylated-MPT-synthases + A(H2) + C15812 → AMP + an oxidized electron carrier + -Cys- + H+ + Thiocarboxylated-MPT-synthases in the system. molybdopterin synthase sulfurtransferase (EC 2.8.1.11), encoded by WP_124021681.1.
- L-cysteine + -Cys- → L-alanine + C15812 in the system. cysteine desulfurase;L-cysteine:[protein cysteine] sulfurtransferase, encoded by WP_003037677.1.

Genes: WP_003037677.1, WP_101741846.1, WP_061067596.1, WP_003018973.1, WP_101741863.1, WP_101741864.1, WP_124021262.1, WP_124021681.1, moaC